One subsystem of Lactobacillus paracasei strain DPC4206 (Tjmoutinho/Lactobacillus), a genome-scale metabolic model of Lacticaseibacillus paracasei: 3 reactions and 3 genes.
The model file names no subsystems; reactions are grouped by the subsystem or pathway that their identifiers have in BiGG, VMH, KEGG or MetaCyc, so a group may be only a fragment of its pathway.

reaction | equation | compartment | EC | gene rule | PMID
(R)-Acetoin racemase | ACTN <=> (S)-Acetoin | cytosol | 5.1.2.4 | 1597__SBML_DOTqSBML_DOT__peg_._2036 | -
rxn02527 | NADH + H+ + Butanal <=> NAD + n-Butanol | cytosol | 1.1.1.- | 1597__SBML_DOTqSBML_DOT__peg_._443 | -
Acetoacetate:CoA ligase (AMP-forming) | ATP + CoA + Acetoacetate => PPi + AMP + H+ + Acetoacetyl-CoA | cytosol | 6.2.1.16 | 1597__SBML_DOTqSBML_DOT__peg_._2710 | -

Genes: 1597__SBML_DOTqSBML_DOT__peg_._2036, 1597__SBML_DOTqSBML_DOT__peg_._443, 1597__SBML_DOTqSBML_DOT__peg_._2710

Subsystem: Butanoate metabolism